glucosinolate biosynthesis from tyrosine in an organism or community that the file does not name
Subsystem of Oscillatoria-nigro-viridis (paromita98/RECONSTRUCTION-OF-GENOME-SCALE-METABOLIC-MODEL), a genome-scale metabolic model of an organism or community that the file does not name. It holds 7 reactions and 2 genes.

1. L-Cysteine hydrogen-sulfide-lyase (deaminating; pyruvate-forming), EC 4.4.1.1, 4.4.1.28
   H2O + L-Cysteine => H+ + NH3 + Pyruvate + H2S  (cytosol)
   Genes: NC_019729_1_3553033_3553962 or NC_019729_1_5587316_5586384

2. L-Cystine L-Cysteine-lyase (deaminating), EC 4.4.1.13, 4.4.1.6, 4.4.1.8
   H2O + L-Cystine <=> NH3 + Pyruvate + Thiocysteine  (cytosol)

3. Cystathionine L-homocysteine-lyase (deaminating), EC 4.4.1.13, 4.4.1.6, 4.4.1.8
   H2O + Cystathionine => NH3 + Pyruvate + Homocysteine  (cytosol)

4. Selenocystathionine L-homocysteine-lyase (deaminating), EC 4.4.1.13, 4.4.1.6, 4.4.1.8
   H2O + Selenocystathionine => NH3 + Pyruvate + Selenohomocysteine  (cytosol)

5. S-Alkyl-L-cysteine alkylthiol-lyase (deaminating), EC 4.4.1.13, 4.4.1.6, 4.4.1.8
   H2O + H+ + S-Alkyl-L-cysteine => NH3 + Pyruvate + Alkyl thiol  (cytosol)

6. RS-CH2-CH(NH3+)COO- thiol-lyase (deaminating), EC 4.4.1.13, 4.4.1.6, 4.4.1.8
   H2O + H+ + S-Aryl-L-cysteine => NH3 + Pyruvate + RSH  (cytosol)

7. L-cystathionine L-homocysteine-lyase (deaminating; pyruvate-forming), EC 4.4.1.13, 4.4.1.6, 4.4.1.8
   H2O + (2R)-2-azaniumyl-4-{[(2R)-2-azaniumyl-2-carboxylatoethyl]sulfanyl}butanoate => NH3 + Pyruvate + Homocysteine  (cytosol)